AGORA2 Bifidobacterium bifidum PRL2010: Vitamin B6 metabolism
Organism: Bifidobacterium bifidum PRL2010
8 reactions and 9 genes.

1. Erythrose 4-phosphate dehydrogenase, EC 1.2.1.72
   D-Erythrose 4-phosphate + H2O + NAD+ ⇌ 4-Phospho-D-erythronate + 2 H+ + NADH  (cytosol)
   Genes: 702459.3.614.peg

2. Erythronate 4-phosphate (4per) dehydrogenase, EC 1.1.1.290
   4-Phospho-D-erythronate + NAD+ ⇌ H+ + NADH + 2-Oxo-3-hydroxy-4-phosphobutanoate  (cytosol)
   Genes: 702459.3.1394_4.peg or 702459.3.569_4.peg

3. O-Phospho-4-hydroxy-L-threonine:2-oxoglutarate aminotransferase, EC 2.6.1.52
   L-glutamate + 2-Oxo-3-hydroxy-4-phosphobutanoate ⇌ 2-Oxoglutarate + O-Phospho-4-hydroxy-L-threonine  (cytosol)
   Genes: 702459.3.1535.peg

4. 4-Hydroxy-L-threonine synthase, EC 4.2.3.1
   H2O + O-Phospho-4-hydroxy-L-threonine → 4-Hydroxy-L-threonine + phosphate  (cytosol)
   Genes: 702459.6.peg.1184

5. Pyridoxine biosynthesis glutamine amidotransferase, EC 2.4.2.-
   Glyceraldehyde 3-phosphate + L-glutamine + D-ribulose 5-phosphate(2-) → L-glutamate + 3 H2O + H+ + phosphate + Pyridoxal 5-phosphate  (cytosol)
   Genes: 702459.6.peg.399 or 702459.6.peg.400

6. Pyridoxamine Kinase, EC 2.7.1.35
   ATP + Pyridoxamine → ADP + H+ + Pyridoxamine 5-phosphate  (cytosol)
   Genes: 702459.6.peg.1273

7. Pyridoxal Kinase, EC 2.7.1.35
   ATP + Pyridoxal → ADP + H+ + Pyridoxal 5-phosphate  (cytosol)
   Genes: 702459.3.1257_11.peg

8. Pyridoxine Kinase, EC 2.7.1.35
   ATP + Pyridoxine → ADP + H+ + Pyridoxine 5-phosphate  (cytosol)
   Genes: 702459.6.peg.1273